Cardiolipin synthase (CRLS1, UniProt Q9UJA2) (part 71 of 108)

Organism: Homo sapiens

Reactions catalysed:
PG(i-12:0/i-22:0) + CDP-DG(i-16:0/18:2(9Z,11Z)) => CL(i-12:0/i-22:0/i-16:0/18:2(9Z,11Z)) + Cytidine monophosphate
PG(i-12:0/i-22:0) + CDP-DG(i-16:0/a-13:0) => CL(i-12:0/i-22:0/i-16:0/a-13:0) + Cytidine monophosphate
PG(i-12:0/i-22:0) + CDP-DG(i-16:0/a-15:0) => CL(i-12:0/i-22:0/i-16:0/a-15:0) + Cytidine monophosphate
PG(i-12:0/i-22:0) + CDP-DG(i-16:0/a-17:0) => CL(i-12:0/i-22:0/i-16:0/a-17:0) + Cytidine monophosphate
PG(i-12:0/i-22:0) + CDP-DG(i-16:0/a-21:0) => CL(i-12:0/i-22:0/i-16:0/a-21:0) + Cytidine monophosphate
PG(i-12:0/i-22:0) + CDP-DG(i-16:0/a-25:0) => CL(i-12:0/i-22:0/i-16:0/a-25:0) + Cytidine monophosphate
PG(i-12:0/i-22:0) + CDP-DG(i-16:0/i-12:0) => CL(i-12:0/i-22:0/i-16:0/i-12:0) + Cytidine monophosphate
PG(i-12:0/i-22:0) + CDP-DG(i-16:0/i-13:0) => CL(i-12:0/i-22:0/i-16:0/i-13:0) + Cytidine monophosphate
PG(i-12:0/i-22:0) + CDP-DG(i-16:0/i-14:0) => CL(i-12:0/i-22:0/i-16:0/i-14:0) + Cytidine monophosphate
PG(i-12:0/i-22:0) + CDP-DG(i-16:0/i-15:0) => CL(i-12:0/i-22:0/i-16:0/i-15:0) + Cytidine monophosphate
PG(i-12:0/i-22:0) + CDP-DG(i-16:0/i-16:0) => CL(i-12:0/i-22:0/i-16:0/i-16:0) + Cytidine monophosphate
PG(i-12:0/i-22:0) + CDP-DG(i-16:0/i-17:0) => CL(i-12:0/i-22:0/i-16:0/i-17:0) + Cytidine monophosphate
PG(i-12:0/i-22:0) + CDP-DG(i-16:0/i-18:0) => CL(i-12:0/i-22:0/i-16:0/i-18:0) + Cytidine monophosphate
PG(i-12:0/i-22:0) + CDP-DG(i-16:0/i-19:0) => CL(i-12:0/i-22:0/i-16:0/i-19:0) + Cytidine monophosphate
PG(i-12:0/i-22:0) + CDP-DG(i-16:0/i-20:0) => CL(i-12:0/i-22:0/i-16:0/i-20:0) + Cytidine monophosphate
PG(i-12:0/i-22:0) + CDP-DG(i-16:0/i-21:0) => CL(i-12:0/i-22:0/i-16:0/i-21:0) + Cytidine monophosphate
PG(i-12:0/i-22:0) + CDP-DG(i-16:0/i-22:0) => CL(i-12:0/i-22:0/i-16:0/i-22:0) + Cytidine monophosphate
PG(i-12:0/i-22:0) + CDP-DG(i-16:0/i-24:0) => CL(i-12:0/i-22:0/i-16:0/i-24:0) + Cytidine monophosphate
PG(i-12:0/i-22:0) + CDP-DG(i-17:0/18:2(9Z,11Z)) => CL(i-12:0/i-22:0/i-17:0/18:2(9Z,11Z)) + Cytidine monophosphate
PG(i-12:0/i-22:0) + CDP-DG(i-17:0/a-13:0) => CL(i-12:0/i-22:0/i-17:0/a-13:0) + Cytidine monophosphate
PG(i-12:0/i-22:0) + CDP-DG(i-17:0/a-15:0) => CL(i-12:0/i-22:0/i-17:0/a-15:0) + Cytidine monophosphate
PG(i-12:0/i-22:0) + CDP-DG(i-17:0/a-17:0) => CL(i-12:0/i-22:0/i-17:0/a-17:0) + Cytidine monophosphate
PG(i-12:0/i-22:0) + CDP-DG(i-17:0/a-21:0) => CL(i-12:0/i-22:0/i-17:0/a-21:0) + Cytidine monophosphate
PG(i-12:0/i-22:0) + CDP-DG(i-17:0/a-25:0) => CL(i-12:0/i-22:0/i-17:0/a-25:0) + Cytidine monophosphate
PG(i-12:0/i-22:0) + CDP-DG(i-17:0/i-12:0) => CL(i-12:0/i-22:0/i-17:0/i-12:0) + Cytidine monophosphate
PG(i-12:0/i-22:0) + CDP-DG(i-17:0/i-13:0) => CL(i-12:0/i-22:0/i-17:0/i-13:0) + Cytidine monophosphate
PG(i-12:0/i-22:0) + CDP-DG(i-17:0/i-14:0) => CL(i-12:0/i-22:0/i-17:0/i-14:0) + Cytidine monophosphate
PG(i-12:0/i-22:0) + CDP-DG(i-17:0/i-15:0) => CL(i-12:0/i-22:0/i-17:0/i-15:0) + Cytidine monophosphate
PG(i-12:0/i-22:0) + CDP-DG(i-17:0/i-16:0) => CL(i-12:0/i-22:0/i-17:0/i-16:0) + Cytidine monophosphate
PG(i-12:0/i-22:0) + CDP-DG(i-17:0/i-17:0) => CL(i-12:0/i-22:0/i-17:0/i-17:0) + Cytidine monophosphate
PG(i-12:0/i-22:0) + CDP-DG(i-17:0/i-18:0) => CL(i-12:0/i-22:0/i-17:0/i-18:0) + Cytidine monophosphate
PG(i-12:0/i-22:0) + CDP-DG(i-17:0/i-19:0) => CL(i-12:0/i-22:0/i-17:0/i-19:0) + Cytidine monophosphate
PG(i-12:0/i-22:0) + CDP-DG(i-17:0/i-20:0) => CL(i-12:0/i-22:0/i-17:0/i-20:0) + Cytidine monophosphate
PG(i-12:0/i-22:0) + CDP-DG(i-17:0/i-21:0) => CL(i-12:0/i-22:0/i-17:0/i-21:0) + Cytidine monophosphate
PG(i-12:0/i-22:0) + CDP-DG(i-17:0/i-22:0) => CL(i-12:0/i-22:0/i-17:0/i-22:0) + Cytidine monophosphate
PG(i-12:0/i-22:0) + CDP-DG(i-17:0/i-24:0) => CL(i-12:0/i-22:0/i-17:0/i-24:0) + Cytidine monophosphate
PG(i-12:0/i-22:0) + CDP-DG(i-18:0/18:2(9Z,11Z)) => CL(i-12:0/i-22:0/i-18:0/18:2(9Z,11Z)) + Cytidine monophosphate
PG(i-12:0/i-22:0) + CDP-DG(i-18:0/a-13:0) => CL(i-12:0/i-22:0/i-18:0/a-13:0) + Cytidine monophosphate
PG(i-12:0/i-22:0) + CDP-DG(i-18:0/a-15:0) => CL(i-12:0/i-22:0/i-18:0/a-15:0) + Cytidine monophosphate
PG(i-12:0/i-22:0) + CDP-DG(i-18:0/a-17:0) => CL(i-12:0/i-22:0/i-18:0/a-17:0) + Cytidine monophosphate
PG(i-12:0/i-22:0) + CDP-DG(i-18:0/a-21:0) => CL(i-12:0/i-22:0/i-18:0/a-21:0) + Cytidine monophosphate
PG(i-12:0/i-22:0) + CDP-DG(i-18:0/a-25:0) => CL(i-12:0/i-22:0/i-18:0/a-25:0) + Cytidine monophosphate
PG(i-12:0/i-22:0) + CDP-DG(i-18:0/i-12:0) => CL(i-12:0/i-22:0/i-18:0/i-12:0) + Cytidine monophosphate
PG(i-12:0/i-22:0) + CDP-DG(i-18:0/i-13:0) => CL(i-12:0/i-22:0/i-18:0/i-13:0) + Cytidine monophosphate
PG(i-12:0/i-22:0) + CDP-DG(i-18:0/i-14:0) => CL(i-12:0/i-22:0/i-18:0/i-14:0) + Cytidine monophosphate
PG(i-12:0/i-22:0) + CDP-DG(i-18:0/i-15:0) => CL(i-12:0/i-22:0/i-18:0/i-15:0) + Cytidine monophosphate
PG(i-12:0/i-22:0) + CDP-DG(i-18:0/i-16:0) => CL(i-12:0/i-22:0/i-18:0/i-16:0) + Cytidine monophosphate
PG(i-12:0/i-22:0) + CDP-DG(i-18:0/i-17:0) => CL(i-12:0/i-22:0/i-18:0/i-17:0) + Cytidine monophosphate
PG(i-12:0/i-22:0) + CDP-DG(i-18:0/i-18:0) => CL(i-12:0/i-22:0/i-18:0/i-18:0) + Cytidine monophosphate
PG(i-12:0/i-22:0) + CDP-DG(i-18:0/i-19:0) => CL(i-12:0/i-22:0/i-18:0/i-19:0) + Cytidine monophosphate
PG(i-12:0/i-22:0) + CDP-DG(i-18:0/i-20:0) => CL(i-12:0/i-22:0/i-18:0/i-20:0) + Cytidine monophosphate
PG(i-12:0/i-22:0) + CDP-DG(i-18:0/i-21:0) => CL(i-12:0/i-22:0/i-18:0/i-21:0) + Cytidine monophosphate
PG(i-12:0/i-22:0) + CDP-DG(i-18:0/i-22:0) => CL(i-12:0/i-22:0/i-18:0/i-22:0) + Cytidine monophosphate
PG(i-12:0/i-22:0) + CDP-DG(i-18:0/i-24:0) => CL(i-12:0/i-22:0/i-18:0/i-24:0) + Cytidine monophosphate
PG(i-12:0/i-22:0) + CDP-DG(i-19:0/18:2(9Z,11Z)) => CL(i-12:0/i-22:0/i-19:0/18:2(9Z,11Z)) + Cytidine monophosphate
PG(i-12:0/i-22:0) + CDP-DG(i-19:0/a-13:0) => CL(i-12:0/i-22:0/i-19:0/a-13:0) + Cytidine monophosphate
PG(i-12:0/i-22:0) + CDP-DG(i-19:0/a-15:0) => CL(i-12:0/i-22:0/i-19:0/a-15:0) + Cytidine monophosphate
PG(i-12:0/i-22:0) + CDP-DG(i-19:0/a-17:0) => CL(i-12:0/i-22:0/i-19:0/a-17:0) + Cytidine monophosphate
PG(i-12:0/i-22:0) + CDP-DG(i-19:0/a-21:0) => CL(i-12:0/i-22:0/i-19:0/a-21:0) + Cytidine monophosphate
PG(i-12:0/i-22:0) + CDP-DG(i-19:0/a-25:0) => CL(i-12:0/i-22:0/i-19:0/a-25:0) + Cytidine monophosphate
PG(i-12:0/i-22:0) + CDP-DG(i-19:0/i-12:0) => CL(i-12:0/i-22:0/i-19:0/i-12:0) + Cytidine monophosphate
PG(i-12:0/i-22:0) + CDP-DG(i-19:0/i-13:0) => CL(i-12:0/i-22:0/i-19:0/i-13:0) + Cytidine monophosphate
PG(i-12:0/i-22:0) + CDP-DG(i-19:0/i-14:0) => CL(i-12:0/i-22:0/i-19:0/i-14:0) + Cytidine monophosphate
PG(i-12:0/i-22:0) + CDP-DG(i-19:0/i-15:0) => CL(i-12:0/i-22:0/i-19:0/i-15:0) + Cytidine monophosphate
PG(i-12:0/i-22:0) + CDP-DG(i-19:0/i-16:0) => CL(i-12:0/i-22:0/i-19:0/i-16:0) + Cytidine monophosphate
PG(i-12:0/i-22:0) + CDP-DG(i-19:0/i-17:0) => CL(i-12:0/i-22:0/i-19:0/i-17:0) + Cytidine monophosphate
PG(i-12:0/i-22:0) + CDP-DG(i-19:0/i-18:0) => CL(i-12:0/i-22:0/i-19:0/i-18:0) + Cytidine monophosphate
PG(i-12:0/i-22:0) + CDP-DG(i-19:0/i-19:0) => CL(i-12:0/i-22:0/i-19:0/i-19:0) + Cytidine monophosphate
PG(i-12:0/i-22:0) + CDP-DG(i-19:0/i-20:0) => CL(i-12:0/i-22:0/i-19:0/i-20:0) + Cytidine monophosphate
PG(i-12:0/i-22:0) + CDP-DG(i-19:0/i-21:0) => CL(i-12:0/i-22:0/i-19:0/i-21:0) + Cytidine monophosphate
PG(i-12:0/i-22:0) + CDP-DG(i-19:0/i-22:0) => CL(i-12:0/i-22:0/i-19:0/i-22:0) + Cytidine monophosphate
PG(i-12:0/i-22:0) + CDP-DG(i-19:0/i-24:0) => CL(i-12:0/i-22:0/i-19:0/i-24:0) + Cytidine monophosphate
PG(i-12:0/i-22:0) + CDP-DG(i-20:0/18:2(9Z,11Z)) => CL(i-12:0/i-22:0/i-20:0/18:2(9Z,11Z)) + Cytidine monophosphate
PG(i-12:0/i-22:0) + CDP-DG(i-20:0/a-13:0) => CL(i-12:0/i-22:0/i-20:0/a-13:0) + Cytidine monophosphate
PG(i-12:0/i-22:0) + CDP-DG(i-20:0/a-15:0) => CL(i-12:0/i-22:0/i-20:0/a-15:0) + Cytidine monophosphate
PG(i-12:0/i-22:0) + CDP-DG(i-20:0/a-17:0) => CL(i-12:0/i-22:0/i-20:0/a-17:0) + Cytidine monophosphate
PG(i-12:0/i-22:0) + CDP-DG(i-20:0/a-21:0) => CL(i-12:0/i-22:0/i-20:0/a-21:0) + Cytidine monophosphate
PG(i-12:0/i-22:0) + CDP-DG(i-20:0/a-25:0) => CL(i-12:0/i-22:0/i-20:0/a-25:0) + Cytidine monophosphate
PG(i-12:0/i-22:0) + CDP-DG(i-20:0/i-12:0) => CL(i-12:0/i-22:0/i-20:0/i-12:0) + Cytidine monophosphate
PG(i-12:0/i-22:0) + CDP-DG(i-20:0/i-13:0) => CL(i-12:0/i-22:0/i-20:0/i-13:0) + Cytidine monophosphate
PG(i-12:0/i-22:0) + CDP-DG(i-20:0/i-15:0) => CL(i-12:0/i-22:0/i-20:0/i-15:0) + Cytidine monophosphate
PG(i-12:0/i-22:0) + CDP-DG(i-20:0/i-16:0) => CL(i-12:0/i-22:0/i-20:0/i-16:0) + Cytidine monophosphate
PG(i-12:0/i-22:0) + CDP-DG(i-20:0/i-17:0) => CL(i-12:0/i-22:0/i-20:0/i-17:0) + Cytidine monophosphate
PG(i-12:0/i-22:0) + CDP-DG(i-20:0/i-18:0) => CL(i-12:0/i-22:0/i-20:0/i-18:0) + Cytidine monophosphate
PG(i-12:0/i-22:0) + CDP-DG(i-20:0/i-19:0) => CL(i-12:0/i-22:0/i-20:0/i-19:0) + Cytidine monophosphate
PG(i-12:0/i-22:0) + CDP-DG(i-20:0/i-20:0) => CL(i-12:0/i-22:0/i-20:0/i-20:0) + Cytidine monophosphate
PG(i-12:0/i-22:0) + CDP-DG(i-20:0/i-21:0) => CL(i-12:0/i-22:0/i-20:0/i-21:0) + Cytidine monophosphate
PG(i-12:0/i-22:0) + CDP-DG(i-20:0/i-22:0) => CL(i-12:0/i-22:0/i-20:0/i-22:0) + Cytidine monophosphate
PG(i-12:0/i-22:0) + CDP-DG(i-20:0/i-24:0) => CL(i-12:0/i-22:0/i-20:0/i-24:0) + Cytidine monophosphate
PG(i-12:0/i-22:0) + CDP-DG(i-21:0/18:2(9Z,11Z)) => CL(i-12:0/i-22:0/i-21:0/18:2(9Z,11Z)) + Cytidine monophosphate
PG(i-12:0/i-22:0) + CDP-DG(i-21:0/a-13:0) => CL(i-12:0/i-22:0/i-21:0/a-13:0) + Cytidine monophosphate
PG(i-12:0/i-22:0) + CDP-DG(i-21:0/a-15:0) => CL(i-12:0/i-22:0/i-21:0/a-15:0) + Cytidine monophosphate
PG(i-12:0/i-22:0) + CDP-DG(i-21:0/a-17:0) => CL(i-12:0/i-22:0/i-21:0/a-17:0) + Cytidine monophosphate
PG(i-12:0/i-22:0) + CDP-DG(i-21:0/a-21:0) => CL(i-12:0/i-22:0/i-21:0/a-21:0) + Cytidine monophosphate
PG(i-12:0/i-22:0) + CDP-DG(i-21:0/a-25:0) => CL(i-12:0/i-22:0/i-21:0/a-25:0) + Cytidine monophosphate
PG(i-12:0/i-22:0) + CDP-DG(i-21:0/i-12:0) => CL(i-12:0/i-22:0/i-21:0/i-12:0) + Cytidine monophosphate
PG(i-12:0/i-22:0) + CDP-DG(i-21:0/i-13:0) => CL(i-12:0/i-22:0/i-21:0/i-13:0) + Cytidine monophosphate
PG(i-12:0/i-22:0) + CDP-DG(i-21:0/i-14:0) => CL(i-12:0/i-22:0/i-21:0/i-14:0) + Cytidine monophosphate
PG(i-12:0/i-22:0) + CDP-DG(i-21:0/i-15:0) => CL(i-12:0/i-22:0/i-21:0/i-15:0) + Cytidine monophosphate
PG(i-12:0/i-22:0) + CDP-DG(i-21:0/i-16:0) => CL(i-12:0/i-22:0/i-21:0/i-16:0) + Cytidine monophosphate
PG(i-12:0/i-22:0) + CDP-DG(i-21:0/i-17:0) => CL(i-12:0/i-22:0/i-21:0/i-17:0) + Cytidine monophosphate
PG(i-12:0/i-22:0) + CDP-DG(i-21:0/i-18:0) => CL(i-12:0/i-22:0/i-21:0/i-18:0) + Cytidine monophosphate
PG(i-12:0/i-22:0) + CDP-DG(i-21:0/i-19:0) => CL(i-12:0/i-22:0/i-21:0/i-19:0) + Cytidine monophosphate
PG(i-12:0/i-22:0) + CDP-DG(i-21:0/i-20:0) => CL(i-12:0/i-22:0/i-21:0/i-20:0) + Cytidine monophosphate
PG(i-12:0/i-22:0) + CDP-DG(i-21:0/i-21:0) => CL(i-12:0/i-22:0/i-21:0/i-21:0) + Cytidine monophosphate
PG(i-12:0/i-22:0) + CDP-DG(i-21:0/i-22:0) => CL(i-12:0/i-22:0/i-21:0/i-22:0) + Cytidine monophosphate
PG(i-12:0/i-22:0) + CDP-DG(i-21:0/i-24:0) => CL(i-12:0/i-22:0/i-21:0/i-24:0) + Cytidine monophosphate
PG(i-12:0/i-22:0) + CDP-DG(i-22:0/18:2(9Z,11Z)) => CL(i-12:0/i-22:0/i-22:0/18:2(9Z,11Z)) + Cytidine monophosphate
PG(i-12:0/i-22:0) + CDP-DG(i-22:0/a-13:0) => CL(i-12:0/i-22:0/i-22:0/a-13:0) + Cytidine monophosphate
PG(i-12:0/i-22:0) + CDP-DG(i-22:0/a-15:0) => CL(i-12:0/i-22:0/i-22:0/a-15:0) + Cytidine monophosphate
PG(i-12:0/i-22:0) + CDP-DG(i-22:0/a-17:0) => CL(i-12:0/i-22:0/i-22:0/a-17:0) + Cytidine monophosphate
PG(i-12:0/i-22:0) + CDP-DG(i-22:0/a-21:0) => CL(i-12:0/i-22:0/i-22:0/a-21:0) + Cytidine monophosphate
PG(i-12:0/i-22:0) + CDP-DG(i-22:0/a-25:0) => CL(i-12:0/i-22:0/i-22:0/a-25:0) + Cytidine monophosphate
PG(i-12:0/i-22:0) + CDP-DG(i-22:0/i-12:0) => CL(i-12:0/i-22:0/i-22:0/i-12:0) + Cytidine monophosphate
PG(i-12:0/i-22:0) + CDP-DG(i-22:0/i-13:0) => CL(i-12:0/i-22:0/i-22:0/i-13:0) + Cytidine monophosphate
PG(i-12:0/i-22:0) + CDP-DG(i-22:0/i-14:0) => CL(i-12:0/i-22:0/i-22:0/i-14:0) + Cytidine monophosphate
PG(i-12:0/i-22:0) + CDP-DG(i-22:0/i-15:0) => CL(i-12:0/i-22:0/i-22:0/i-15:0) + Cytidine monophosphate
PG(i-12:0/i-22:0) + CDP-DG(i-22:0/i-16:0) => CL(i-12:0/i-22:0/i-22:0/i-16:0) + Cytidine monophosphate
PG(i-12:0/i-22:0) + CDP-DG(i-22:0/i-17:0) => CL(i-12:0/i-22:0/i-22:0/i-17:0) + Cytidine monophosphate
PG(i-12:0/i-22:0) + CDP-DG(i-22:0/i-18:0) => CL(i-12:0/i-22:0/i-22:0/i-18:0) + Cytidine monophosphate
PG(i-12:0/i-22:0) + CDP-DG(i-22:0/i-19:0) => CL(i-12:0/i-22:0/i-22:0/i-19:0) + Cytidine monophosphate
PG(i-12:0/i-22:0) + CDP-DG(i-22:0/i-20:0) => CL(i-12:0/i-22:0/i-22:0/i-20:0) + Cytidine monophosphate
PG(i-12:0/i-22:0) + CDP-DG(i-22:0/i-21:0) => CL(i-12:0/i-22:0/i-22:0/i-21:0) + Cytidine monophosphate
PG(i-12:0/i-22:0) + CDP-DG(i-22:0/i-22:0) => CL(i-12:0/i-22:0/i-22:0/i-22:0) + Cytidine monophosphate
PG(i-12:0/i-22:0) + CDP-DG(i-22:0/i-24:0) => CL(i-12:0/i-22:0/i-22:0/i-24:0) + Cytidine monophosphate
PG(i-12:0/i-22:0) + CDP-DG(i-24:0/18:2(9Z,11Z)) => CL(i-12:0/i-22:0/i-24:0/18:2(9Z,11Z)) + Cytidine monophosphate
PG(i-12:0/i-22:0) + CDP-DG(i-24:0/a-13:0) => CL(i-12:0/i-22:0/i-24:0/a-13:0) + Cytidine monophosphate
PG(i-12:0/i-22:0) + CDP-DG(i-24:0/a-15:0) => CL(i-12:0/i-22:0/i-24:0/a-15:0) + Cytidine monophosphate
PG(i-12:0/i-22:0) + CDP-DG(i-24:0/a-17:0) => CL(i-12:0/i-22:0/i-24:0/a-17:0) + Cytidine monophosphate
PG(i-12:0/i-22:0) + CDP-DG(i-24:0/a-21:0) => CL(i-12:0/i-22:0/i-24:0/a-21:0) + Cytidine monophosphate
PG(i-12:0/i-22:0) + CDP-DG(i-24:0/a-25:0) => CL(i-12:0/i-22:0/i-24:0/a-25:0) + Cytidine monophosphate
PG(i-12:0/i-22:0) + CDP-DG(i-24:0/i-12:0) => CL(i-12:0/i-22:0/i-24:0/i-12:0) + Cytidine monophosphate
PG(i-12:0/i-22:0) + CDP-DG(i-24:0/i-13:0) => CL(i-12:0/i-22:0/i-24:0/i-13:0) + Cytidine monophosphate
PG(i-12:0/i-22:0) + CDP-DG(i-24:0/i-14:0) => CL(i-12:0/i-22:0/i-24:0/i-14:0) + Cytidine monophosphate
PG(i-12:0/i-22:0) + CDP-DG(i-24:0/i-15:0) => CL(i-12:0/i-22:0/i-24:0/i-15:0) + Cytidine monophosphate
PG(i-12:0/i-22:0) + CDP-DG(i-24:0/i-16:0) => CL(i-12:0/i-22:0/i-24:0/i-16:0) + Cytidine monophosphate
PG(i-12:0/i-22:0) + CDP-DG(i-24:0/i-17:0) => CL(i-12:0/i-22:0/i-24:0/i-17:0) + Cytidine monophosphate
PG(i-12:0/i-22:0) + CDP-DG(i-24:0/i-18:0) => CL(i-12:0/i-22:0/i-24:0/i-18:0) + Cytidine monophosphate
PG(i-12:0/i-22:0) + CDP-DG(i-24:0/i-19:0) => CL(i-12:0/i-22:0/i-24:0/i-19:0) + Cytidine monophosphate
PG(i-12:0/i-22:0) + CDP-DG(i-24:0/i-20:0) => CL(i-12:0/i-22:0/i-24:0/i-20:0) + Cytidine monophosphate
PG(i-12:0/i-22:0) + CDP-DG(i-24:0/i-21:0) => CL(i-12:0/i-22:0/i-24:0/i-21:0) + Cytidine monophosphate
PG(i-12:0/i-22:0) + CDP-DG(i-24:0/i-22:0) => CL(i-12:0/i-22:0/i-24:0/i-22:0) + Cytidine monophosphate
PG(i-12:0/i-22:0) + CDP-DG(i-24:0/i-24:0) => CL(i-12:0/i-22:0/i-24:0/i-24:0) + Cytidine monophosphate
PG(i-12:0/i-24:0) + CDP-DG(18:2(9Z,11Z)/18:2(9Z,11Z)) => CL(i-12:0/i-24:0/18:2(9Z,11Z)/18:2(9Z,11Z)) + Cytidine monophosphate
PG(i-12:0/i-24:0) + CDP-DG(18:2(9Z,11Z)/a-13:0) => CL(i-12:0/i-24:0/18:2(9Z,11Z)/a-13:0) + Cytidine monophosphate
PG(i-12:0/i-24:0) + CDP-DG(18:2(9Z,11Z)/a-15:0) => CL(i-12:0/i-24:0/18:2(9Z,11Z)/a-15:0) + Cytidine monophosphate
PG(i-12:0/i-24:0) + CDP-DG(18:2(9Z,11Z)/a-17:0) => CL(i-12:0/i-24:0/18:2(9Z,11Z)/a-17:0) + Cytidine monophosphate
PG(i-12:0/i-24:0) + CDP-DG(18:2(9Z,11Z)/a-21:0) => CL(i-12:0/i-24:0/18:2(9Z,11Z)/a-21:0) + Cytidine monophosphate
PG(i-12:0/i-24:0) + CDP-DG(18:2(9Z,11Z)/a-25:0) => CL(i-12:0/i-24:0/18:2(9Z,11Z)/a-25:0) + Cytidine monophosphate
PG(i-12:0/i-24:0) + CDP-DG(18:2(9Z,11Z)/i-12:0) => CL(i-12:0/i-24:0/18:2(9Z,11Z)/i-12:0) + Cytidine monophosphate
PG(i-12:0/i-24:0) + CDP-DG(18:2(9Z,11Z)/i-13:0) => CL(i-12:0/i-24:0/18:2(9Z,11Z)/i-13:0) + Cytidine monophosphate
PG(i-12:0/i-24:0) + CDP-DG(18:2(9Z,11Z)/i-14:0) => CL(i-12:0/i-24:0/18:2(9Z,11Z)/i-14:0) + Cytidine monophosphate
PG(i-12:0/i-24:0) + CDP-DG(18:2(9Z,11Z)/i-15:0) => CL(i-12:0/i-24:0/18:2(9Z,11Z)/i-15:0) + Cytidine monophosphate
PG(i-12:0/i-24:0) + CDP-DG(18:2(9Z,11Z)/i-16:0) => CL(i-12:0/i-24:0/18:2(9Z,11Z)/i-16:0) + Cytidine monophosphate
PG(i-12:0/i-24:0) + CDP-DG(18:2(9Z,11Z)/i-17:0) => CL(i-12:0/i-24:0/18:2(9Z,11Z)/i-17:0) + Cytidine monophosphate
PG(i-12:0/i-24:0) + CDP-DG(18:2(9Z,11Z)/i-18:0) => CL(i-12:0/i-24:0/18:2(9Z,11Z)/i-18:0) + Cytidine monophosphate
PG(i-12:0/i-24:0) + CDP-DG(18:2(9Z,11Z)/i-19:0) => CL(i-12:0/i-24:0/18:2(9Z,11Z)/i-19:0) + Cytidine monophosphate
PG(i-12:0/i-24:0) + CDP-DG(18:2(9Z,11Z)/i-20:0) => CL(i-12:0/i-24:0/18:2(9Z,11Z)/i-20:0) + Cytidine monophosphate
PG(i-12:0/i-24:0) + CDP-DG(18:2(9Z,11Z)/i-21:0) => CL(i-12:0/i-24:0/18:2(9Z,11Z)/i-21:0) + Cytidine monophosphate
PG(i-12:0/i-24:0) + CDP-DG(18:2(9Z,11Z)/i-22:0) => CL(i-12:0/i-24:0/18:2(9Z,11Z)/i-22:0) + Cytidine monophosphate
PG(i-12:0/i-24:0) + CDP-DG(18:2(9Z,11Z)/i-24:0) => CL(i-12:0/i-24:0/18:2(9Z,11Z)/i-24:0) + Cytidine monophosphate
PG(i-12:0/i-24:0) + CDP-DG(a-13:0/18:2(9Z,11Z)) => CL(i-12:0/i-24:0/a-13:0/18:2(9Z,11Z)) + Cytidine monophosphate
PG(i-12:0/i-24:0) + CDP-DG(a-13:0/a-13:0) => CL(i-12:0/i-24:0/a-13:0/a-13:0) + Cytidine monophosphate
PG(i-12:0/i-24:0) + CDP-DG(a-13:0/a-15:0) => CL(i-12:0/i-24:0/a-13:0/a-15:0) + Cytidine monophosphate
PG(i-12:0/i-24:0) + CDP-DG(a-13:0/a-17:0) => CL(i-12:0/i-24:0/a-13:0/a-17:0) + Cytidine monophosphate
PG(i-12:0/i-24:0) + CDP-DG(a-13:0/a-21:0) => CL(i-12:0/i-24:0/a-13:0/a-21:0) + Cytidine monophosphate
PG(i-12:0/i-24:0) + CDP-DG(a-13:0/a-25:0) => CL(i-12:0/i-24:0/a-13:0/a-25:0) + Cytidine monophosphate
PG(i-12:0/i-24:0) + CDP-DG(a-13:0/i-12:0) => CL(i-12:0/i-24:0/a-13:0/i-12:0) + Cytidine monophosphate
PG(i-12:0/i-24:0) + CDP-DG(a-13:0/i-13:0) => CL(i-12:0/i-24:0/a-13:0/i-13:0) + Cytidine monophosphate
PG(i-12:0/i-24:0) + CDP-DG(a-13:0/i-14:0) => CL(i-12:0/i-24:0/a-13:0/i-14:0) + Cytidine monophosphate
PG(i-12:0/i-24:0) + CDP-DG(a-13:0/i-15:0) => CL(i-12:0/i-24:0/a-13:0/i-15:0) + Cytidine monophosphate
PG(i-12:0/i-24:0) + CDP-DG(a-13:0/i-16:0) => CL(i-12:0/i-24:0/a-13:0/i-16:0) + Cytidine monophosphate
PG(i-12:0/i-24:0) + CDP-DG(a-13:0/i-17:0) => CL(i-12:0/i-24:0/a-13:0/i-17:0) + Cytidine monophosphate
PG(i-12:0/i-24:0) + CDP-DG(a-13:0/i-18:0) => CL(i-12:0/i-24:0/a-13:0/i-18:0) + Cytidine monophosphate
PG(i-12:0/i-24:0) + CDP-DG(a-13:0/i-19:0) => CL(i-12:0/i-24:0/a-13:0/i-19:0) + Cytidine monophosphate
PG(i-12:0/i-24:0) + CDP-DG(a-13:0/i-20:0) => CL(i-12:0/i-24:0/a-13:0/i-20:0) + Cytidine monophosphate
PG(i-12:0/i-24:0) + CDP-DG(a-13:0/i-21:0) => CL(i-12:0/i-24:0/a-13:0/i-21:0) + Cytidine monophosphate
PG(i-12:0/i-24:0) + CDP-DG(a-13:0/i-22:0) => CL(i-12:0/i-24:0/a-13:0/i-22:0) + Cytidine monophosphate
PG(i-12:0/i-24:0) + CDP-DG(a-13:0/i-24:0) => CL(i-12:0/i-24:0/a-13:0/i-24:0) + Cytidine monophosphate
PG(i-12:0/i-24:0) + CDP-DG(a-15:0/18:2(9Z,11Z)) => CL(i-12:0/i-24:0/a-15:0/18:2(9Z,11Z)) + Cytidine monophosphate
PG(i-12:0/i-24:0) + CDP-DG(a-15:0/a-13:0) => CL(i-12:0/i-24:0/a-15:0/a-13:0) + Cytidine monophosphate
PG(i-12:0/i-24:0) + CDP-DG(a-15:0/a-15:0) => CL(i-12:0/i-24:0/a-15:0/a-15:0) + Cytidine monophosphate
PG(i-12:0/i-24:0) + CDP-DG(a-15:0/a-17:0) => CL(i-12:0/i-24:0/a-15:0/a-17:0) + Cytidine monophosphate
PG(i-12:0/i-24:0) + CDP-DG(a-15:0/a-21:0) => CL(i-12:0/i-24:0/a-15:0/a-21:0) + Cytidine monophosphate
PG(i-12:0/i-24:0) + CDP-DG(a-15:0/a-25:0) => CL(i-12:0/i-24:0/a-15:0/a-25:0) + Cytidine monophosphate
PG(i-12:0/i-24:0) + CDP-DG(a-15:0/i-12:0) => CL(i-12:0/i-24:0/a-15:0/i-12:0) + Cytidine monophosphate
PG(i-12:0/i-24:0) + CDP-DG(a-15:0/i-13:0) => CL(i-12:0/i-24:0/a-15:0/i-13:0) + Cytidine monophosphate
PG(i-12:0/i-24:0) + CDP-DG(a-15:0/i-14:0) => CL(i-12:0/i-24:0/a-15:0/i-14:0) + Cytidine monophosphate
PG(i-12:0/i-24:0) + CDP-DG(a-15:0/i-15:0) => CL(i-12:0/i-24:0/a-15:0/i-15:0) + Cytidine monophosphate
PG(i-12:0/i-24:0) + CDP-DG(a-15:0/i-16:0) => CL(i-12:0/i-24:0/a-15:0/i-16:0) + Cytidine monophosphate
PG(i-12:0/i-24:0) + CDP-DG(a-15:0/i-17:0) => CL(i-12:0/i-24:0/a-15:0/i-17:0) + Cytidine monophosphate
PG(i-12:0/i-24:0) + CDP-DG(a-15:0/i-18:0) => CL(i-12:0/i-24:0/a-15:0/i-18:0) + Cytidine monophosphate
PG(i-12:0/i-24:0) + CDP-DG(a-15:0/i-19:0) => CL(i-12:0/i-24:0/a-15:0/i-19:0) + Cytidine monophosphate
PG(i-12:0/i-24:0) + CDP-DG(a-15:0/i-20:0) => CL(i-12:0/i-24:0/a-15:0/i-20:0) + Cytidine monophosphate
PG(i-12:0/i-24:0) + CDP-DG(a-15:0/i-21:0) => CL(i-12:0/i-24:0/a-15:0/i-21:0) + Cytidine monophosphate
PG(i-12:0/i-24:0) + CDP-DG(a-15:0/i-24:0) => CL(i-12:0/i-24:0/a-15:0/i-24:0) + Cytidine monophosphate
PG(i-12:0/i-24:0) + CDP-DG(a-17:0/18:2(9Z,11Z)) => CL(i-12:0/i-24:0/a-17:0/18:2(9Z,11Z)) + Cytidine monophosphate
PG(i-12:0/i-24:0) + CDP-DG(a-17:0/a-13:0) => CL(i-12:0/i-24:0/a-17:0/a-13:0) + Cytidine monophosphate
PG(i-12:0/i-24:0) + CDP-DG(a-17:0/a-15:0) => CL(i-12:0/i-24:0/a-17:0/a-15:0) + Cytidine monophosphate
PG(i-12:0/i-24:0) + CDP-DG(a-17:0/a-17:0) => CL(i-12:0/i-24:0/a-17:0/a-17:0) + Cytidine monophosphate
PG(i-12:0/i-24:0) + CDP-DG(a-17:0/a-21:0) => CL(i-12:0/i-24:0/a-17:0/a-21:0) + Cytidine monophosphate
PG(i-12:0/i-24:0) + CDP-DG(a-17:0/a-25:0) => CL(i-12:0/i-24:0/a-17:0/a-25:0) + Cytidine monophosphate
PG(i-12:0/i-24:0) + CDP-DG(a-17:0/i-12:0) => CL(i-12:0/i-24:0/a-17:0/i-12:0) + Cytidine monophosphate
PG(i-12:0/i-24:0) + CDP-DG(a-17:0/i-13:0) => CL(i-12:0/i-24:0/a-17:0/i-13:0) + Cytidine monophosphate
PG(i-12:0/i-24:0) + CDP-DG(a-17:0/i-14:0) => CL(i-12:0/i-24:0/a-17:0/i-14:0) + Cytidine monophosphate
PG(i-12:0/i-24:0) + CDP-DG(a-17:0/i-15:0) => CL(i-12:0/i-24:0/a-17:0/i-15:0) + Cytidine monophosphate
PG(i-12:0/i-24:0) + CDP-DG(a-17:0/i-16:0) => CL(i-12:0/i-24:0/a-17:0/i-16:0) + Cytidine monophosphate
PG(i-12:0/i-24:0) + CDP-DG(a-17:0/i-17:0) => CL(i-12:0/i-24:0/a-17:0/i-17:0) + Cytidine monophosphate
PG(i-12:0/i-24:0) + CDP-DG(a-17:0/i-18:0) => CL(i-12:0/i-24:0/a-17:0/i-18:0) + Cytidine monophosphate
PG(i-12:0/i-24:0) + CDP-DG(a-17:0/i-19:0) => CL(i-12:0/i-24:0/a-17:0/i-19:0) + Cytidine monophosphate
PG(i-12:0/i-24:0) + CDP-DG(a-17:0/i-20:0) => CL(i-12:0/i-24:0/a-17:0/i-20:0) + Cytidine monophosphate
PG(i-12:0/i-24:0) + CDP-DG(a-17:0/i-21:0) => CL(i-12:0/i-24:0/a-17:0/i-21:0) + Cytidine monophosphate
PG(i-12:0/i-24:0) + CDP-DG(a-17:0/i-22:0) => CL(i-12:0/i-24:0/a-17:0/i-22:0) + Cytidine monophosphate
PG(i-12:0/i-24:0) + CDP-DG(a-17:0/i-24:0) => CL(i-12:0/i-24:0/a-17:0/i-24:0) + Cytidine monophosphate
PG(i-12:0/i-24:0) + CDP-DG(a-21:0/18:2(9Z,11Z)) => CL(i-12:0/i-24:0/a-21:0/18:2(9Z,11Z)) + Cytidine monophosphate
PG(i-12:0/i-24:0) + CDP-DG(a-21:0/a-13:0) => CL(i-12:0/i-24:0/a-21:0/a-13:0) + Cytidine monophosphate
PG(i-12:0/i-24:0) + CDP-DG(a-21:0/a-15:0) => CL(i-12:0/i-24:0/a-21:0/a-15:0) + Cytidine monophosphate
PG(i-12:0/i-24:0) + CDP-DG(a-21:0/a-17:0) => CL(i-12:0/i-24:0/a-21:0/a-17:0) + Cytidine monophosphate
PG(i-12:0/i-24:0) + CDP-DG(a-21:0/a-21:0) => CL(i-12:0/i-24:0/a-21:0/a-21:0) + Cytidine monophosphate
PG(i-12:0/i-24:0) + CDP-DG(a-21:0/a-25:0) => CL(i-12:0/i-24:0/a-21:0/a-25:0) + Cytidine monophosphate
PG(i-12:0/i-24:0) + CDP-DG(a-21:0/i-12:0) => CL(i-12:0/i-24:0/a-21:0/i-12:0) + Cytidine monophosphate
PG(i-12:0/i-24:0) + CDP-DG(a-21:0/i-13:0) => CL(i-12:0/i-24:0/a-21:0/i-13:0) + Cytidine monophosphate
PG(i-12:0/i-24:0) + CDP-DG(a-21:0/i-14:0) => CL(i-12:0/i-24:0/a-21:0/i-14:0) + Cytidine monophosphate
PG(i-12:0/i-24:0) + CDP-DG(a-21:0/i-15:0) => CL(i-12:0/i-24:0/a-21:0/i-15:0) + Cytidine monophosphate
PG(i-12:0/i-24:0) + CDP-DG(a-21:0/i-16:0) => CL(i-12:0/i-24:0/a-21:0/i-16:0) + Cytidine monophosphate
PG(i-12:0/i-24:0) + CDP-DG(a-21:0/i-17:0) => CL(i-12:0/i-24:0/a-21:0/i-17:0) + Cytidine monophosphate
PG(i-12:0/i-24:0) + CDP-DG(a-21:0/i-18:0) => CL(i-12:0/i-24:0/a-21:0/i-18:0) + Cytidine monophosphate
PG(i-12:0/i-24:0) + CDP-DG(a-21:0/i-19:0) => CL(i-12:0/i-24:0/a-21:0/i-19:0) + Cytidine monophosphate
PG(i-12:0/i-24:0) + CDP-DG(a-21:0/i-20:0) => CL(i-12:0/i-24:0/a-21:0/i-20:0) + Cytidine monophosphate
PG(i-12:0/i-24:0) + CDP-DG(a-21:0/i-21:0) => CL(i-12:0/i-24:0/a-21:0/i-21:0) + Cytidine monophosphate
PG(i-12:0/i-24:0) + CDP-DG(a-21:0/i-22:0) => CL(i-12:0/i-24:0/a-21:0/i-22:0) + Cytidine monophosphate
PG(i-12:0/i-24:0) + CDP-DG(a-21:0/i-24:0) => CL(i-12:0/i-24:0/a-21:0/i-24:0) + Cytidine monophosphate
PG(i-12:0/i-24:0) + CDP-DG(a-25:0/18:2(9Z,11Z)) => CL(i-12:0/i-24:0/a-25:0/18:2(9Z,11Z)) + Cytidine monophosphate
PG(i-12:0/i-24:0) + CDP-DG(a-25:0/a-13:0) => CL(i-12:0/i-24:0/a-25:0/a-13:0) + Cytidine monophosphate
PG(i-12:0/i-24:0) + CDP-DG(a-25:0/a-15:0) => CL(i-12:0/i-24:0/a-25:0/a-15:0) + Cytidine monophosphate